L-threonine degradation I in Pseudomonas putida KT2440
Subsystem of RA7 (SystemsBioinformatics/pub-data), a genome-scale metabolic model of Pseudomonas putida KT2440. It holds 3 reactions and 4 genes.

- 2-iminobutanoate + H+ + H2O => 2-oxobutanoate + ammonium in the system. 2-iminobutanoate deaminase, encoded by PP_5303.
- L-threonine <=> (2Z)-2-aminobut-2-enoate + H+ + H2O in the system. threonine dehydratase;threonine deaminase, encoded by PP_3446 or PP_5149.
- propanoyl-CoA + phosphate <=> coenzyme A + propanoyl phosphate in the system. phosphate propanoyltransferase;phosphate propionyltransferase (EC 2.3.1.222), encoded by PP_0774. PMID 17158662.